AGORA2 Escherichia coli EPECa14: Pyruvate metabolism
Organism: Escherichia coli EPECa14
33 reactions and 71 genes.

- (3S)-citramalyl-CoA(5-) <-> Water + itaconyl-CoA(5-) in the cytosol. L-Citramalyl-CoA hydro-lyase, encoded by ECEPECA14_RS13425.
- Aminoacetaldehyde + Water + Nicotinamide adenine dinucleotide <-> Glycine + 2 proton + Nicotinamide adenine dinucleotide - reduced in the cytosol. aldehyde dehydrogenase (aminoacetaldehyde, nad[c]) (EC 1.2.1.3), encoded by WP_000115913.1 or WP_000183975.1 or WP_000153502.1 or WP_001075711.1.
- (R)-Acetoin <-> (S)-Acetoin in the cytosol. (R)-Acetoin racemase, encoded by WP_000816280.1 or ECEPECA14_RS08660.
- Nicotinamide adenine dinucleotide + (S)-2-Hydroxyglutarate <-> 2-Oxoglutarate + proton + Nicotinamide adenine dinucleotide - reduced in the cytosol. (S)-alpha-hydroxyglutarate dehydrogenase, encoded by WP_001341841.1.
- Carbon dioxide + Nicotinamide adenine dinucleotide - reduced + Succinyl-CoA -> 2-Oxoglutarate + Coenzyme A + Nicotinamide adenine dinucleotide in the cytosol. 2-Oxogluterate synthase (EC 1.2.4.2, 1.8.1.4, 2.3.1.61), encoded by ECEPECA14_RS06815 or ECEPECA14_RS06820.
- D-Glyceraldehyde + proton + Nicotinamide adenine dinucleotide - reduced <-> Glycerol + Nicotinamide adenine dinucleotide in the cytosol. alcohol dehydrogenase (glycerol) (EC 1.1.1.1), encoded by (ECEPECA14_RS22560 or ECEPECA14_RS04740 or WP_001345756.1 or ECEPECA14_RS22010 or ECEPECA14_RS14010 or ECEPECA14_RS24940 or WP_000737339.1) or WP_001058807.1.
- (S)-lactaldehyde + Nicotinamide adenine dinucleotide -> proton + methylglyoxal + Nicotinamide adenine dinucleotide - reduced in the cytosol. Alcohol Dehydrogenase (L-Lactaldehyde) (EC 1.1.1.21, 1.1.1.6), encoded by WP_001058807.1.
- Reduced glutathione + methylglyoxal -> (R)-S-lactoylglutathionate(1-) in the cytosol. Lactoylglutathione Lyase (EC 4.4.1.5), encoded by WP_001237796.1 or ECEPECA14_RS03335.
- Water + (R)-S-lactoylglutathionate(1-) -> Reduced glutathione + proton + D-lactate in the cytosol. Hydroxyacylglutathione Hydrolase (EC 3.1.2.6), encoded by WP_001052720.1 or ECEPECA14_RS24270.
- 2 Ferricytochrome c + D-lactate -> 2 Ferrocytochrome C + 2 proton + Pyruvate in the cytosol. D-Lactate dehydrogenase irreversible (EC 1.1.2.4, 1.1.2.5), encoded by WP_000097369.1 or ECEPECA14_RS21565 or ECEPECA14_RS00955.
- 2-Oxobutanoate + proton + Pyruvate -> (S)-2-Aceto-2-hydroxybutanoate + Carbon dioxide in the cytosol. 2-aceto-2-hydroxybutanoate synthase (EC 2.2.1.6), encoded by WP_000168497.1.
- Propanal + Pyruvate <-> 4-Hydroxy-2-oxohexanoate in the cytosol. 4-hydroxy-2-oxohexanoate pyruvate-lyase (propanal-forming), encoded by ECEPECA14_RS00090 or WP_001013499.1.
- D-lactate + Nicotinamide adenine dinucleotide <-> proton + Nicotinamide adenine dinucleotide - reduced + Pyruvate in the cytosol. D-Lactate Dehydrogenase (EC 1.1.1.28), encoded by (WP_000097369.1 or ECEPECA14_RS00955 or ECEPECA14_RS21565) or (ECEPECA14_RS00955 or ECEPECA14_RS21565 or WP_000097369.1).
- Coenzyme A + Pyruvate -> Acetyl-CoA + Formate in the cytosol. pyruvate formate lyase (EC 2.3.1.54), encoded by (ECEPECA14_RS20880 or ECEPECA14_RS14185 or ECEPECA14_RS15190 or ECEPECA14_RS09885) or (ECEPECA14_RS20875 or ECEPECA14_RS15195 or ECEPECA14_RS14190).
- Acetaldehyde + Coenzyme A + Nicotinamide adenine dinucleotide <-> Acetyl-CoA + proton + Nicotinamide adenine dinucleotide - reduced in the cytosol. acetaldehyde dehydrogenase (acetylating) (EC 1.2.1.10), encoded by ECEPECA14_RS17535 or WP_000044328.1 or ECEPECA14_RS04740.
- Acetyl-CoA + Carboxybiotin-carboxyl-carrier protein -> Holocarboxylase (biotin covalent bound to Lys residue of apoC) + Malonyl-CoA in the cytosol. Acetyl-CoA:carbon-dioxide ligase (ADP-forming) (EC 6.4.1.2), encoded by ECEPECA14_RS24140 and ECEPECA14_RS18215.
- Acetyl-CoA + Carbon dioxide + Reduced ferredoxin <-> Coenzyme A + Oxidized ferredoxin + proton + Pyruvate in the cytosol. Pyruvate-flavodoxin oxidoreductase (EC 1.2.7.-) (EC 1.2.7.1), encoded by ECEPECA14_RS21550.
- Water + Pyruvate + Ubiquinone-8 -> Acetate + Carbon dioxide + Ubiquinol-8 in the cytosol. pyruvate oxidase (EC 1.2.2.2), encoded by ECEPECA14_RS15420.
- Acetate + ATP <-> Acetyl phosphate + ADP in the cytosol. acetate kinase (EC 2.7.2.1), encoded by (ECEPECA14_RS09880 or ECEPECA14_RS18315 or WP_000095707.1) or (ECEPECA14_RS09880 or WP_001341887.1).
- Acetyl phosphate + Water -> Acetate + proton + hydrogenphosphate in the cytosol. acylphosphatase (2) (EC 3.6.1.7), encoded by ECEPECA14_RS21205.
- Acetate + Diphosphate -> Acetyl phosphate + hydrogenphosphate in the cytosol. Pyrophosphate:acetate phosphotransferase, encoded by ECEPECA14_RS24905 or WP_000855357.1 or WP_000661649.1 or ECEPECA14_RS05475.
- Acetyl-CoA + hydrogenphosphate <-> Acetyl phosphate + Coenzyme A in the cytosol. phosphotransacetylase (EC 2.3.1.8), encoded by ECEPECA14_RS18310 or WP_000086722.1.
- proton + O2 + hydrogenphosphate + Pyruvate -> Acetyl phosphate + Carbon dioxide + Hydrogen peroxide in the cytosol. pyruvate oxidase (EC 1.2.3.3), encoded by WP_000815362.1.
- Formate + proton -> Carbon dioxide + Hydrogen in the cytosol. Formate-hydrogen lyase (EC 1.2.1.2, 1.12.1.2), no gene assigned.
- D-lactate + Ubiquinone-8 -> Pyruvate + Ubiquinol-8 in the cytosol. D-lactate dehydrogenase (EC 1.1.2.4), encoded by WP_000097369.1 or ECEPECA14_RS00955 or ECEPECA14_RS21565.
- Water + (S)-lactaldehyde + Nicotinamide adenine dinucleotide -> 2 proton + L-lactate + Nicotinamide adenine dinucleotide - reduced in the cytosol. Lactaldehyde Dehydrogenase (EC 1.2.1.22), encoded by ECEPECA14_RS14015 or ECEPECA14_RS12380 or ECEPECA14_RS21715.
- L-lactate -> Acetaldehyde + Formate in the cytosol. S lactate acetaldehyde lyase formate forming, encoded by ECEPECA14_RS23155.
- glycolaldehyde + proton + Nicotinamide adenine dinucleotide - reduced <-> 1,2-Ethanediol + Nicotinamide adenine dinucleotide in the cytosol. Lactaldehyde reductase (glycolaldehyde), encoded by ECEPECA14_RS11330 or WP_000013588.1 or WP_000009269.1.
- L-malate + Nicotinamide adenine dinucleotide phosphate -> Carbon dioxide + Nicotinamide adenine dinucleotide phosphate - reduced + Pyruvate in the cytosol. Malic Enzyme (NADP) (EC 1.1.1.40), encoded by ECEPECA14_RS0126380 or WP_000342646.1 or ECEPECA14_RS17495.
- glycerone + Phosphoenolpyruvate -> Dihydroxyacetone phosphate + Pyruvate in the cytosol. Dihydroxyacetone phosphotransferase (EC 2.7.1.121), encoded by ECEPECA14_RS04535 or ECEPECA14_RS04540.
- Dihydroxyacetone phosphate -> methylglyoxal + hydrogenphosphate in the cytosol. Methylglyoxal Synthase (EC 4.2.3.3), encoded by ECEPECA14_RS21175 or WP_000424181.1.
- Carbon dioxide + Water + Phosphoenolpyruvate -> proton + Oxaloacetate + hydrogenphosphate in the cytosol. phosphoenolpyruvate carboxylase (EC 4.1.1.31), encoded by ECEPECA14_RS14210 or WP_001005579.1.
- Oxaloacetate + Diphosphate -> Carbon dioxide + Phosphoenolpyruvate + hydrogenphosphate in the cytosol. Pyrophosphate:oxaloacetate carboxy-lyase (transphosphorylating), encoded by WP_000122080.1 or ECEPECA14_RS10760.